Methane metabolism in an organism or community that the file does not name
Subsystem of bin25.fa_assembly.RAST.mdl (vicru93/Community-scale-metabolic-modelling-in-AD), a genome-scale metabolic model of an organism or community that the file does not name. It holds 4 reactions and 10 genes.
The model file names no subsystems; reactions are grouped by the subsystem or pathway that their identifiers have in BiGG, VMH, KEGG or MetaCyc, so a group may be only a fragment of its pathway.

- GSH + Formaldehyde <=> S-(Hydroxymethyl)glutathione in the cytosol. S-(hydroxymethyl)glutathione synthase (EC 4.4.1.22), no gene assigned.
- ATP + D-fructose-6-phosphate => ADP + H+ + D-fructose-1,6-bisphosphate in the cytosol. ATP:D-fructose-6-phosphate 1-phosphotransferase (EC 2.7.1.11), encoded by bin25.fa_assembly.RAST.CDS.1553_mRNA and bin25.fa_assembly.RAST.CDS.74_mRNA and bin25.fa_assembly.RAST.CDS.1553 and bin25.fa_assembly.RAST.CDS.74.
- H2O + D-fructose-1,6-bisphosphate => Phosphate + D-fructose-6-phosphate in the cytosol. D-Fructose-1,6-bisphosphate 1-phosphohydrolase (EC 3.1.3.11), encoded by bin25.fa_assembly.RAST.CDS.1422 and bin25.fa_assembly.RAST.CDS.1422_mRNA.
- D-fructose-1,6-bisphosphate <=> Glycerone-phosphate + Glyceraldehyde3-phosphate in the cytosol. D-fructose-1,6-bisphosphate D-glyceraldehyde-3-phosphate-lyase (glycerone-phosphate-forming) (EC 4.1.2.13), encoded by bin25.fa_assembly.RAST.CDS.1192_mRNA and bin25.fa_assembly.RAST.CDS.1591_mRNA and bin25.fa_assembly.RAST.CDS.1192 and bin25.fa_assembly.RAST.CDS.1591.

Genes: bin25.fa_assembly.RAST.CDS.1553_mRNA, bin25.fa_assembly.RAST.CDS.74_mRNA, bin25.fa_assembly.RAST.CDS.1553, bin25.fa_assembly.RAST.CDS.74, bin25.fa_assembly.RAST.CDS.1422, bin25.fa_assembly.RAST.CDS.1422_mRNA, bin25.fa_assembly.RAST.CDS.1192_mRNA, bin25.fa_assembly.RAST.CDS.1591_mRNA, bin25.fa_assembly.RAST.CDS.1192, bin25.fa_assembly.RAST.CDS.1591